Sphingolipid metabolism in Salmonella enterica subsp enterica serovar Agona str 43 E 09
Subsystem of AGORA2 Salmonella enterica subsp enterica serovar Agona str 43 E 09, a genome-scale metabolic model of Salmonella enterica subsp enterica serovar Agona str 43 E 09, version 2.01. It holds 10 reactions and 7 genes.

1. N-Acetyl-D-galactosaminyl-(N-acetylneuraminyl)-D-galactosyl-D-glucosylceramide Hydrolase
   N-Acetyl-D-galactosaminyl-1,4-beta-N-acetylneuraminyl-2,3-alpha-D- galactosyl-1,4-beta-D-glucosylceramide + H2O <=> N-acetylneuraminate + GA2  (cytosol)
   Genes: SA43_RS13860 or WP_000871527.1

2. (N-Acetylneuraminyl)-D-galactosyl-D-glucosylceramide hydrolase
   beta-D-Galactosyl-1,4-beta-D-glucosylceramide + N-acetylneuraminate <=> alpha-N-acetylneuraminosyl-(2->3)-beta-D-galactosyl-(1->4)-beta-D-glucosylceramide(1-) + H2O  (cytosol)
   Genes: WP_000871527.1 or SA43_RS13860

3. Phosphatidate Phosphatase, EC 3.1.3.4
   ceramide 1-phosphate(2-) + H2O => N-acylsphingosine + phosphate  (cytosol)
   Genes: WP_000830109.1

4. Sphingomyelin Synthase (Homo Sapiens)
   N-acylsphingosine + Phosphatidylcholine => diglyceride + sphingomyelin betaine  (cytosol)
   Genes: WP_000458893.1
   MetaNetX MNXR104453

5. Sphingomyelin Phosphodiesterase, EC 3.1.4.12
   H2O + sphingomyelin betaine => choline phosphate(1-) + N-acylsphingosine + H+  (cytosol)
   Genes: SA43_RS25530 or WP_000589380.1

6. S-Adenosyl-L-Methionine:Phosphodimethylethanolamine N-Methyltransferase, EC 2.1.1.103
   Phosphodimethylethanolamine + S-Adenosyl-L-methionine <=> S-Adenosyl-L-homocysteine + choline phosphate(1-)  (cytosol)
   Genes: WP_000138962.1
   KEGG R06869; MetaNetX MNXR105386

7. S-Adenosyl-L-Methionine:Methylethanolamine Phosphate N-Methyltransferase, EC 2.1.1.103
   N-methylethanolaminium phosphate(1-) + S-Adenosyl-L-methionine <=> Phosphodimethylethanolamine + S-Adenosyl-L-homocysteine + 2 H+  (cytosol)
   Genes: WP_000138962.1
   KEGG R06868; MetaNetX MNXR105385

8. Phosphatidate Phosphatase, EC 3.1.3.4
   H2O + sphingosine 1-phosphate(1-) => phosphate + sphingosine(1+)  (cytosol)
   Genes: WP_000830109.1

9. Sialidase, Cytosol (Neu2)
   N-acetylneuraminosyl-D-galactosyl-N-acetyl-D-galactosaminyl-(N-acetylneuraminosyl)-D-galactosyl-D-glucosylceramide dianion + H2O => N-acetylneuraminate + ganglioside GM1  (cytosol)
   Genes: SA43_RS13860 or WP_000871527.1

10. 3-Sn-Phosphatidate Phosphohydrolase Sphingolipid Metabolism, EC 3.1.3.4
   H2O + (2S,3R)-2-azaniumyl-3-hydroxyoctadecyl phosphate => phosphate + sphinganine(1+)  (cytosol)
   Genes: WP_000830109.1

Genes: SA43_RS13860, WP_000871527.1, WP_000830109.1, SA43_RS25530, WP_000589380.1, WP_000458893.1, WP_000138962.1